Reactions with no subsystem in Weissella cibaria (part 2 of 3)
Subsystem of Weissella_cibaria (ChildrenGutMicrobialGEMs), a genome-scale metabolic model of Weissella cibaria. It holds 456 reactions.

146. 4-methyl-hexanoyl-ACP:malonyl-[acyl-carrier-protein] C-acyltransferase (decarboxylating) (rxn05363), EC 2.3.1.0
   H+ + Malonyl-acyl-carrierprotein- + 4-methyl-hexanoyl-ACP -> CO2 + ACP + 6-methyl-3-oxo-octanoyl-ACP  (cyrosol)

147. 6-methyl-3-oxo-octanoyl-ACP:NADP+ oxidoreductase (rxn05364), EC 1.1.1.0
   H+ + NADPH + 6-methyl-3-oxo-octanoyl-ACP <-> NADP + 6-methyl-3-hydroxy-octanoyl-ACP  (cyrosol)

148. 6-methyl-3-hydroxy-octanoyl-ACP hydro-lyase (rxn05365), EC 4.2.1.0
   6-methyl-3-hydroxy-octanoyl-ACP -> H2O + 6-methyl-trans-oct-2-enoyl-ACP  (cyrosol)
   Genes: unknown gene

149. 6-methyl-trans-oct-2-enoyl-ACP:NAD+ oxidoreductase (A-specific) (rxn05434), EC 1.3.1.0
   H+ + NADH + 6-methyl-trans-oct-2-enoyl-ACP -> NAD + 6-methyl-octanoyl-ACP  (cyrosol)
   Genes: unknown gene

150. 6-methyl-octanoyl-ACP:malonyl-[acyl-carrier-protein] C-acyltransferase (decarboxylating) (rxn05367), EC 2.3.1.0
   H+ + Malonyl-acyl-carrierprotein- + 6-methyl-octanoyl-ACP -> CO2 + ACP + 8-methyl-3-oxo-decanoyl-ACP  (cyrosol)

151. 8-methyl-3-oxo-decanoyl-ACP:NADP+ oxidoreductase (rxn05368), EC 1.1.1.0
   H+ + NADPH + 8-methyl-3-oxo-decanoyl-ACP <-> NADP + 8-methyl-3-hydroxy-decanoyl-ACP  (cyrosol)

152. 8-methyl-3-hydroxy-decanoyl-ACP hydro-lyase (rxn05369), EC 4.2.1.0
   8-methyl-3-hydroxy-decanoyl-ACP -> H2O + 8-methyl-trans-dec-2-enoyl-ACP  (cyrosol)
   Genes: unknown gene

153. 8-methyl-trans-dec-2-enoyl-ACP:NAD+ oxidoreductase (A-specific) (rxn05435), EC 1.3.1.0
   H+ + NADH + 8-methyl-trans-dec-2-enoyl-ACP -> NAD + 8-methyl-decanoyl-ACP  (cyrosol)
   Genes: unknown gene

154. 8-methyl-decanoyl-ACP:malonyl-[acyl-carrier-protein] C-acyltransferase (decarboxylating) (rxn05371), EC 2.3.1.0
   H+ + Malonyl-acyl-carrierprotein- + 8-methyl-decanoyl-ACP -> CO2 + ACP + 10-methyl-3-oxo-dodecanoyl-ACP  (cyrosol)

155. 10-methyl-3-oxo-dodecanoyl-ACP:NADP+ oxidoreductase (rxn05372), EC 1.1.1.0
   H+ + NADPH + 10-methyl-3-oxo-dodecanoyl-ACP <-> NADP + 10-methyl-3-hydroxy-dodecanoyl-ACP  (cyrosol)

156. 10-methyl-3-hydroxy-dodecanoyl-ACP hydro-lyase (rxn05373), EC 4.2.1.0
   10-methyl-3-hydroxy-dodecanoyl-ACP -> H2O + 10-methyl-trans-dodec-2-enoyl-ACP  (cyrosol)
   Genes: unknown gene

157. 10-methyl-trans-dodec-2-enoyl-ACP:NAD+ oxidoreductase (A-specific) (rxn05436), EC 1.3.1.0
   H+ + NADH + 10-methyl-trans-dodec-2-enoyl-ACP -> NAD + 10-methyl-dodecanoyl-ACP  (cyrosol)
   Genes: unknown gene

158. 10-methyl-dodecanoyl-ACP:malonyl-[acyl-carrier-protein] C-acyltransferase (decarboxylating) (rxn05375), EC 2.3.1.0
   H+ + Malonyl-acyl-carrierprotein- + 10-methyl-dodecanoyl-ACP -> CO2 + ACP + 12-methyl-3-oxo-tetra-decanoyl-ACP  (cyrosol)

159. 12-methyl-3-oxo-tetra-decanoyl-ACP:NADP+ oxidoreductase (rxn05376), EC 1.1.1.0
   H+ + NADPH + 12-methyl-3-oxo-tetra-decanoyl-ACP <-> NADP + 12-methyl-3-hydroxy-tetra-decanoyl-ACP  (cyrosol)

160. 12-methyl-3-hydroxy-tetra-decanoyl-ACP hydro-lyase (rxn05377), EC 4.2.1.0
   12-methyl-3-hydroxy-tetra-decanoyl-ACP -> H2O + 12-methyl-trans-tetra-dec-2-enoyl-ACP  (cyrosol)
   Genes: unknown gene

161. 12-methyl-trans-tetra-dec-2-enoyl-ACP:NAD+ oxidoreductase (A-specific) (rxn05437), EC 1.3.1.0
   H+ + NADH + 12-methyl-trans-tetra-dec-2-enoyl-ACP -> NAD + 12-methyl-tetra-decanoyl-ACP  (cyrosol)
   Genes: unknown gene

162. 12-methyl-tetra-decanoyl-ACP:malonyl-[acyl-carrier-protein] C-acyltransferase (decarboxylating) (rxn05379), EC 2.3.1.0
   H+ + Malonyl-acyl-carrierprotein- + 12-methyl-tetra-decanoyl-ACP -> CO2 + ACP + 14-methyl-3-oxo-hexa-decanoyl-ACP  (cyrosol)

163. 14-methyl-3-oxo-hexa-decanoyl-ACP:NADP+ oxidoreductase (rxn05380), EC 1.1.1.0
   H+ + NADPH + 14-methyl-3-oxo-hexa-decanoyl-ACP <-> NADP + 14-methyl-3-hydroxy-hexa-decanoyl-ACP  (cyrosol)

164. 14-methyl-3-hydroxy-hexa-decanoyl-ACP hydro-lyase (rxn05381), EC 4.2.1.0
   14-methyl-3-hydroxy-hexa-decanoyl-ACP -> H2O + 14-methyl-trans-hexa-dec-2-enoyl-ACP  (cyrosol)
   Genes: unknown gene

165. 14-methyl-trans-hexa-dec-2-enoyl-ACP:NAD+ oxidoreductase (A-specific) (rxn05438), EC 1.3.1.0
   H+ + NADH + 14-methyl-trans-hexa-dec-2-enoyl-ACP -> NAD + 14-methyl-hexa-decanoyl-ACP  (cyrosol)
   Genes: unknown gene

166. 5-methyl-3-oxo-hexanoyl-ACP:NADP+ oxidoreductase (rxn05385), EC 1.1.1.0
   H+ + NADPH + 5-methyl-3-oxo-hexanoyl-ACP <-> NADP + 5-methyl-3-hydroxy-hexanoyl-ACP  (cyrosol)

167. 5-methyl-3-hydroxy-hexanoyl-ACP hydro-lyase (rxn05386), EC 4.2.1.0
   5-methyl-3-hydroxy-hexanoyl-ACP -> H2O + 5-methyl-trans-hex-2-enoyl-ACP  (cyrosol)
   Genes: unknown gene

168. 5-methyl-trans-hex-2-enoyl-ACP:NAD+ oxidoreductase (A-specific) (rxn05439), EC 1.3.1.0
   H+ + NADH + 5-methyl-trans-hex-2-enoyl-ACP -> NAD + 5-methyl-hexanoyl-ACP  (cyrosol)
   Genes: unknown gene

169. 5-methyl-hexanoyl-ACP:malonyl-[acyl-carrier-protein] C-acyltransferase (decarboxylating) (rxn05388), EC 2.3.1.0
   H+ + Malonyl-acyl-carrierprotein- + 5-methyl-hexanoyl-ACP -> CO2 + ACP + 7-methyl-3-oxo-octanoyl-ACP  (cyrosol)

170. 7-methyl-3-oxo-octanoyl-ACP:NADP+ oxidoreductase (rxn05389), EC 1.1.1.0
   H+ + NADPH + 7-methyl-3-oxo-octanoyl-ACP <-> NADP + 7-methyl-3-hydroxy-octanoyl-ACP  (cyrosol)

171. 7-methyl-3-hydroxy-octanoyl-ACP hydro-lyase (rxn05390), EC 4.2.1.0
   7-methyl-3-hydroxy-octanoyl-ACP -> H2O + 7-methyl-trans-oct-2-enoyl-ACP  (cyrosol)
   Genes: unknown gene

172. 7-methyl-trans-oct-2-enoyl-ACP:NAD+ oxidoreductase (A-specific) (rxn05440), EC 1.3.1.0
   H+ + NADH + 7-methyl-trans-oct-2-enoyl-ACP -> NAD + 7-methyl-octanoyl-ACP  (cyrosol)
   Genes: unknown gene

173. 7-methyl-octanoyl-ACP:malonyl-[acyl-carrier-protein] C-acyltransferase (decarboxylating) (rxn05392), EC 2.3.1.0
   H+ + Malonyl-acyl-carrierprotein- + 7-methyl-octanoyl-ACP -> CO2 + ACP + 9-methyl-3-oxo-decanoyl-ACP  (cyrosol)

174. 9-methyl-3-oxo-decanoyl-ACP:NADP+ oxidoreductase (rxn05393), EC 1.1.1.0
   H+ + NADPH + 9-methyl-3-oxo-decanoyl-ACP <-> NADP + 9-methyl-3-hydroxy-decanoyl-ACP  (cyrosol)

175. 9-methyl-3-hydroxy-decanoyl-ACP hydro-lyase (rxn05394), EC 4.2.1.0
   9-methyl-3-hydroxy-decanoyl-ACP -> H2O + 9-methyl-trans-dec-2-enoyl-ACP  (cyrosol)
   Genes: unknown gene

176. 9-methyl-trans-dec-2-enoyl-ACP:NAD+ oxidoreductase (A-specific) (rxn05441), EC 1.3.1.0
   H+ + NADH + 9-methyl-trans-dec-2-enoyl-ACP -> NAD + 9-methyl-decanoyl-ACP  (cyrosol)
   Genes: unknown gene

177. 9-methyl-decanoyl-ACP:malonyl-[acyl-carrier-protein] C-acyltransferase (decarboxylating) (rxn05396), EC 2.3.1.0
   H+ + Malonyl-acyl-carrierprotein- + 9-methyl-decanoyl-ACP -> CO2 + ACP + 11-methyl-3-oxo-dodecanoyl-ACP  (cyrosol)

178. 11-methyl-3-oxo-dodecanoyl-ACP:NADP+ oxidoreductase (rxn05397), EC 1.1.1.0
   H+ + NADPH + 11-methyl-3-oxo-dodecanoyl-ACP <-> NADP + 11-methyl-3-hydroxy-dodecanoyl-ACP  (cyrosol)

179. 11-methyl-3-hydroxy-dodecanoyl-ACP hydro-lyase (rxn05398), EC 4.2.1.0
   11-methyl-3-hydroxy-dodecanoyl-ACP -> H2O + 11-methyl-trans-dodec-2-enoyl-ACP  (cyrosol)
   Genes: unknown gene

180. 11-methyl-trans-dodec-2-enoyl-ACP:NAD+ oxidoreductase (A-specific) (rxn05442), EC 1.3.1.0
   H+ + NADH + 11-methyl-trans-dodec-2-enoyl-ACP -> NAD + 11-methyl-dodecanoyl-ACP  (cyrosol)
   Genes: unknown gene

181. 11-methyl-dodecanoyl-ACP:malonyl-[acyl-carrier-protein] C-acyltransferase (decarboxylating) (rxn05400), EC 2.3.1.0
   H+ + Malonyl-acyl-carrierprotein- + 11-methyl-dodecanoyl-ACP -> CO2 + ACP + 13-methyl-3-oxo-tetra-decanoyl-ACP  (cyrosol)

182. 13-methyl-3-oxo-tetra-decanoyl-ACP:NADP+ oxidoreductase (rxn05401), EC 1.1.1.0
   H+ + NADPH + 13-methyl-3-oxo-tetra-decanoyl-ACP <-> NADP + 13-methyl-3-hydroxy-tetra-decanoyl-ACP  (cyrosol)

183. 13-methyl-3-hydroxy-tetra-decanoyl-ACP hydro-lyase (rxn05402), EC 4.2.1.0
   13-methyl-3-hydroxy-tetra-decanoyl-ACP -> H2O + 13-methyl-trans-tetra-dec-2-enoyl-ACP  (cyrosol)
   Genes: unknown gene

184. 13-methyl-trans-tetra-dec-2-enoyl-ACP:NAD+ oxidoreductase (A-specific) (rxn05443), EC 1.3.1.0
   H+ + NADH + 13-methyl-trans-tetra-dec-2-enoyl-ACP -> NAD + 13-methyl-tetra-decanoyl-ACP  (cyrosol)
   Genes: unknown gene

185. 13-methyl-tetra-decanoyl-ACP:malonyl-[acyl-carrier-protein] C-acyltransferase (decarboxylating) (rxn05404), EC 2.3.1.0
   H+ + Malonyl-acyl-carrierprotein- + 13-methyl-tetra-decanoyl-ACP -> CO2 + ACP + 15-methyl-3-oxo-hexa-decanoyl-ACP  (cyrosol)

186. 15-methyl-3-oxo-hexa-decanoyl-ACP:NADP+ oxidoreductase (rxn05405), EC 1.1.1.0
   H+ + NADPH + 15-methyl-3-oxo-hexa-decanoyl-ACP <-> NADP + 15-methyl-3-hydroxy-hexa-decanoyl-ACP  (cyrosol)

187. 15-methyl-3-hydroxy-hexa-decanoyl-ACP hydro-lyase (rxn05406), EC 4.2.1.0
   15-methyl-3-hydroxy-hexa-decanoyl-ACP -> H2O + 15-methyl-trans-hexa-dec-2-enoyl-ACP  (cyrosol)
   Genes: unknown gene

188. 15-methyl-trans-hexa-dec-2-enoyl-ACP:NAD+ oxidoreductase (A-specific) (rxn05444), EC 1.3.1.0
   H+ + NADH + 15-methyl-trans-hexa-dec-2-enoyl-ACP -> NAD + 15-methyl-hexa-decanoyl-ACP  (cyrosol)
   Genes: unknown gene

189. CDP-diacylglycerol synthetase (n-C18:0) (rxn08311), EC 2.7.7.41
   CTP + 1,2-dioctadecanoyl-sn-glycerol 3-phosphate <-> PPi + CDP-1,2-dioctadecanoylglycerol  (cyrosol)

190. Phosphatidylglycerol synthase (n-C18:0) (rxn09113), EC 2.7.8.5
   Glycerol-3-phosphate + CDP-1,2-dioctadecanoylglycerol <-> CMP + Phosphatidylglycerophosphate dioctadecanoyl  (cyrosol)

191. diacylglycerol kinase (n-C18:0) (rxn08299), EC 2.7.1.107
   ATP + 1,2-Diacyl-sn-glycerol dioctadecanoyl <-> ADP + 1,2-dioctadecanoyl-sn-glycerol 3-phosphate  (cyrosol)

192. stearoyl-1-acylglycerol-3-phosphate O-acyltransferase (rxn10213), EC 2.3.1.51
   1-octadecanoyl-sn-glycerol 3-phosphate + strcoa -> CoA + 1,2-dioctadecanoyl-sn-glycerol 3-phosphate  (cyrosol)

193. stearoyl-CoA desaturase (n-C18:0CoA -> n-C18:1CoA) (rxn09458), EC 1.14.19.1
   H+ + NADPH + O2 + strcoa -> 2 H2O + NADP + Octadecenoyl-CoA  (cyrosol)
   Genes: unknown gene

194. Fatty acid oxidation (double bond on odd num. carbon), peroxisomal (rxn09467)
   8 CoA + 8 H2O + 8 NAD + 7 O2 + Octadecenoyl-CoA -> 8 H+ + 9 Acetyl-CoA + 8 NADH + 7 H2O2  (cyrosol)
   Genes: unknown gene

195. Acetyl-CoA:carbon-dioxide ligase (ADP-forming) (rxn06673), EC 6.4.1.2
   Acetyl-CoA + Carboxybiotin-carboxyl-carrier protein -> Malonyl-CoA + Holo-[carboxylase]  (cyrosol)

196. biotin-carboxyl-carrier-protein:carbon-dioxide ligase (ADP-forming) (rxn06672), EC 6.3.4.14
   ATP + H2CO3 + Holo-[carboxylase] <-> H+ + ADP + Phosphate + Carboxybiotin-carboxyl-carrier protein  (cyrosol)

197. glycerol-3-phosphate acyltransferase (C16:0) (rxn08549), EC 2.3.1.15
   Glycerol-3-phosphate + Palmitoyl-ACP -> ACP + 1-hexadecanoyl-sn-glycerol 3-phosphate  (cyrosol)

198. glycerol-3-phosphate acyltransferase (C18:0) (rxn08551), EC 2.3.1.15
   Glycerol-3-phosphate + Octadecanoyl-ACP -> ACP + 1-octadecanoyl-sn-glycerol 3-phosphate  (cyrosol)

199. Phosphatidylglycerol synthase (n-C18:1) (rxn09114), EC 2.7.8.5
   Glycerol-3-phosphate + CDP-1,2-dioctadec-11-enoylglycerol <-> CMP + Phosphatidylglycerophosphate dioctadec-11-enoyl  (cyrosol)

200. Phosphatidylglycerol synthase (n-C14:1) (rxn09110), EC 2.7.8.5
   Glycerol-3-phosphate + CDP-1,2-ditetradec-7-enoylglycerol <-> CMP + Phosphatidylglycerophosphate ditetradec-7-enoyl  (cyrosol)

201. glycerol-3-phosphate acyltransferase (C18:1) (rxn08552), EC 2.3.1.15
   Glycerol-3-phosphate + Octadecenoyl-ACP -> ACP + 1-octadec-11-enoyl-sn-glycerol 3-phosphate  (cyrosol)

202. 1-octadec-7-enoyl-sn-glycerol 3-phosphate O-acyltransferase (n-C18:1) (rxn08089), EC 2.3.1.51
   1-octadec-11-enoyl-sn-glycerol 3-phosphate + Octadecenoyl-ACP -> ACP + 1,2-dioctadec-11-enoyl-sn-glycerol 3-phosphate  (cyrosol)

203. CDP-diacylglycerol synthetase (n-C18:1) (rxn08312), EC 2.7.7.41
   CTP + 1,2-dioctadec-11-enoyl-sn-glycerol 3-phosphate <-> PPi + CDP-1,2-dioctadec-11-enoylglycerol  (cyrosol)

204. diacylglycerol kinase (n-C18:1) (rxn08300), EC 2.7.1.107
   ATP + 1,2-Diacyl-sn-glycerol dioctadec-11-enoyl <-> ADP + 1,2-dioctadec-11-enoyl-sn-glycerol 3-phosphate  (cyrosol)

205. glycerol-3-phosphate acyltransferase (C14:0) (rxn08547), EC 2.3.1.15
   Glycerol-3-phosphate + Myristoyl-ACP -> ACP + 1-tetradecanoyl-sn-glycerol 3-phosphate  (cyrosol)

206. Phosphatidylglycerol synthase (n-C12:0) (rxn09108), EC 2.7.8.5
   Glycerol-3-phosphate + CDP-1,2-didodecanoylglycerol <-> CMP + Phosphatidylglycerophosphate didodecanoyl  (cyrosol)

207. glycerol-3-phosphate acyltransferase (C14:1) (rxn08548), EC 2.3.1.15
   Glycerol-3-phosphate + Tetradecenoyl-ACP -> ACP + 1-tetradec-7-enoyl-sn-glycerol 3-phosphate  (cyrosol)

208. 1-tetradec-7-enoyl-sn-glycerol 3-phosphate O-acyltransferase (n-C14:1) (rxn08085), EC 2.3.1.51
   Tetradecenoyl-ACP + 1-tetradec-7-enoyl-sn-glycerol 3-phosphate -> ACP + 1,2-ditetradec-7-enoyl-sn-glycerol 3-phosphate  (cyrosol)

209. CDP-diacylglycerol synthetase (n-C14:1) (rxn08308), EC 2.7.7.41
   CTP + 1,2-ditetradec-7-enoyl-sn-glycerol 3-phosphate <-> PPi + CDP-1,2-ditetradec-7-enoylglycerol  (cyrosol)

210. diacylglycerol kinase (n-C14:1) (rxn08296), EC 2.7.1.107
   ATP + 1,2-Diacyl-sn-glycerol ditetradec-7-enoyl <-> ADP + 1,2-ditetradec-7-enoyl-sn-glycerol 3-phosphate  (cyrosol)

211. glycerol-3-phosphate acyltransferase (C12:0) (rxn08546), EC 2.3.1.15
   Glycerol-3-phosphate + Dodecanoyl-ACP -> ACP + 1-dodecanoyl-sn-glycerol 3-phosphate  (cyrosol)

212. 1-tetradecanoyl-sn-glycerol 3-phosphate O-acyltransferase (n-C12:0) (rxn08083), EC 2.3.1.51
   1-dodecanoyl-sn-glycerol 3-phosphate + Dodecanoyl-ACP -> ACP + 1,2-didodecanoyl-sn-glycerol 3-phosphate  (cyrosol)

213. diacylglycerol kinase (n-C12:0) (rxn08294), EC 2.7.1.107
   ATP + 1,2-Diacyl-sn-glycerol didodecanoyl <-> ADP + 1,2-didodecanoyl-sn-glycerol 3-phosphate  (cyrosol)

214. CDP-diacylglycerol synthetase (n-C12:0) (rxn08306), EC 2.7.7.41
   CTP + 1,2-didodecanoyl-sn-glycerol 3-phosphate <-> PPi + CDP-1,2-didodecanoylglycerol  (cyrosol)

215. Phosphatidylglycerol synthase (n-C16:1) (rxn09112), EC 2.7.8.5
   Glycerol-3-phosphate + CDP-1,2-dihexadec-9-enoylglycerol <-> CMP + Phosphatidylglycerophosphate dihexadec-9-enoyl  (cyrosol)

216. glycerol-3-phosphate acyltransferase (C16:1) (rxn08550), EC 2.3.1.15
   Glycerol-3-phosphate + Hexadecenoyl-ACP -> ACP + 1-hexadec-9-enoyl-sn-glycerol 3-phosphate  (cyrosol)

217. 1-hexadec-7-enoyl-sn-glycerol 3-phosphate O-acyltransferase (n-C16:1) (rxn08087), EC 2.3.1.51
   Hexadecenoyl-ACP + 1-hexadec-9-enoyl-sn-glycerol 3-phosphate -> ACP + 1,2-dihexadec-9-enoyl-sn-glycerol 3-phosphate  (cyrosol)

218. diacylglycerol kinase (n-C16:1) (rxn08298), EC 2.7.1.107
   ATP + 1,2-Diacyl-sn-glycerol dihexadec-9-enoyl <-> ADP + 1,2-dihexadec-9-enoyl-sn-glycerol 3-phosphate  (cyrosol)

219. CDP-diacylglycerol synthetase (n-C16:1) (rxn08310), EC 2.7.7.41
   CTP + 1,2-dihexadec-9-enoyl-sn-glycerol 3-phosphate <-> PPi + CDP-1,2-dihexadec-9-enoylglycerol  (cyrosol)

220. Lysophospholipase L2 (2-acylglycerophosphotidate, n-C18:0) (rxn08822), EC 3.1.1.5
   H+ + Glycerol-3-phosphate + ocdca -> H2O + 2-octadecanoyl-sn-glycerol 3-phosphate  (cyrosol)
   Genes: unknown gene

221. Phospholipase A1 (phosphatidate, n-C18:0) (periplasm) (rxn09128), EC 3.1.1.32
   H+ + ocdca + 2-octadecanoyl-sn-glycerol 3-phosphate -> H2O + 1,2-dioctadecanoyl-sn-glycerol 3-phosphate  (cyrosol)
   Genes: unknown gene

222. anteisopentadecanoyl-cardiolipin synthase (rxn10341)
   2 Dianteisopentadecanoylphosphatidylglycerol <-> Glycerol + Anteisopentadecanoylcardiolipin (B. subtilis)  (cyrosol)

223. glycerol transport in/out via diffusion reversible (rxn05581)
   Glycerol [cyrosol] <-> Glycerol [extracellular]

224. myristoyl-cardiolipin synthase (rxn10335)
   2 Phosphatidylglycerol ditetradecanoyl <-> Glycerol + Myristoylcardiolipin (B. subtilis)  (cyrosol)

225. isohexadecanoyl-cardiolipin synthase (rxn10342)
   2 Diisohexadecanoylphosphatidylglycerol <-> Glycerol + Isohexadecanoylcardiolipin (B. subtilis)  (cyrosol)

226. isotetradecanoyl-cardiolipin synthase (rxn10339)
   2 Diisotetradecanoylphosphatidylglycerol <-> Glycerol + Isotetradecanoylcardiolipin (B. subtilis)  (cyrosol)

227. stearoyl-cardiolipin synthase (rxn10336)
   2 Phosphatidylglycerol dioctadecanoyl <-> Glycerol + Stearoylcardiolipin (B. subtilis)  (cyrosol)

228. anteisoheptadecanoyl-CDPdiacylglycerol-serine O-phosphatidyltransferase (rxn10227), EC 2.7.8.8
   CDP-1,2-dianteisoheptadecanoylglycerol + L-Serine -> H+ + CMP + Dianteisoheptadecanoylphosphatidylserine  (cyrosol)
   Genes: unknown gene

229. anteisoheptadecanoyl-phosphatidylserine decarboxylase (rxn10233), EC 4.1.1.65
   2 H+ + Dianteisoheptadecanoylphosphatidylserine -> CO2 + Dianteisoheptadecanoylphosphatidylethanolamine  (cyrosol)
   Genes: unknown gene

230. anteisoheptadecanoyl-Diacylglycerol kinase (rxn10254), EC 2.7.1.107
   ATP + 1,2-Dianteisoheptadecanoyl-sn-glycerol <-> ADP + 1,2-dianteisoheptadecanoyl-sn-glycerol 3-phosphate  (cyrosol)

231. 4-methyl-3-oxo-pentanoyl-ACP:NADP+ oxidoreductase (rxn05410), EC 1.1.1.0
   H+ + NADPH + 4-methyl-3-oxo-pentanoyl-ACP <-> NADP + 4-methyl-3-hydroxy-pentanoyl-ACP  (cyrosol)

232. 3-Hydroxyoctodecanoyl-ACP:NADP+ oxidoreductase (rxn05461), EC 1.1.1.0
   H+ + NADPH + 3-Oxooctodecanoyl-ACP <-> NADP + 3-Hydroxyoctodecanoyl-ACP  (cyrosol)

233. Gly-Try ABC transporters (rxn12851), EC 3.A.1.5.-
   ATP [cyrosol] + H2O [cyrosol] + Gly-Tyr [extracellular] -> ADP [cyrosol] + Phosphate [cyrosol] + Gly-Tyr [cyrosol]

234. fumarate transport in/out via proton symport (rxn05561), EC 2.A.56.-.-
   H+ [extracellular] + Fumarate [extracellular] <-> H+ [cyrosol] + Fumarate [cyrosol]

235. fumarate reductase (rxn08527), EC 1.3.99.1
   Fumarate + Menaquinol 8 <-> Succinate + Menaquinone 8  (cyrosol)

236. succinate transporter in/out via proton symport (rxn05654), EC 2.A.56.-.-
   H+ [extracellular] + Succinate [extracellular] <-> H+ [cyrosol] + Succinate [cyrosol]

237. fumarate reductase (rxn08528), EC 1.3.99.1
   Fumarate + 2-Demethylmenaquinol 8 <-> Succinate + 2-Demethylmenaquinone 8  (cyrosol)

238. succinate dehydrogenase (irreversible) (rxn09272), EC 1.3.5.1
   Succinate + Ubiquinone-8 <-> Fumarate + Ubiquinol-8  (cyrosol)

239. protoporphyrinogen oxidase (anaerobic) (rxn09180), EC 1.3.3.4
   3 Fumarate + ProtoporphyrinogenIX -> 3 Succinate + Protoporphyrin  (cyrosol)
   Genes: unknown gene

240. Glycolate oxidase (rxn08657)
   2-Demethylmenaquinone 8 + Glycolate -> Glyoxalate + 2-Demethylmenaquinol 8  (cyrosol)

241. Glycolate oxidase (rxn08655)
   Glycolate + Ubiquinone-8 <-> Glyoxalate + Ubiquinol-8  (cyrosol)

242. NADH dehydrogenase (demethylmenaquinone-8 & 0 protons) (rxn08976), EC 1.6.5.2
   H+ + NADH + 2-Demethylmenaquinone 8 -> NAD + 2-Demethylmenaquinol 8  (cyrosol)

243. S-adenosylmethione:2-demethylmenaquinone methyltransferase (rxn10094)
   2-Demethylmenaquinone 8 + S-Adenosyl-L-methionine -> H+ + Menaquinone 8 + S-Adenosyl-homocysteine  (cyrosol)

244. NADH dehydrogenase (menaquinone-8 & 0 protons) (rxn08971), EC 1.6.5.3
   H+ + Menaquinone 8 + NADH -> Menaquinol 8 + NAD  (cyrosol)

245. cytochrome oxidase bd (menaquinol-8: 2 protons) (rxn10806)
   2 H+ [cyrosol] + Menaquinol 8 [cyrosol] + 0.5 O2 [cyrosol] -> H2O [cyrosol] + Menaquinone 8 [cyrosol] + 2 H+ [extracellular]

246. L-Lactate dehydrogenase (menaquinone) (rxn08793), EC 1.1.2.3
   Menaquinone 8 + L-Lactate -> Menaquinol 8 + Pyruvate  (cyrosol)

247. Glycolate oxidase (rxn08656)
   Menaquinone 8 + Glycolate -> Menaquinol 8 + Glyoxalate  (cyrosol)

248. dihydroorotic acid (menaquinone-8) (rxn08336), EC 1.3.3.1
   Menaquinone 8 + S-Dihydroorotate -> Menaquinol 8 + Orotate  (cyrosol)

249. Spermidine-ABC transport (rxn05175), EC 3.6.3.31
   ATP [cyrosol] + H2O [cyrosol] + Spermidine [extracellular] -> H+ [cyrosol] + ADP [cyrosol] + Phosphate [cyrosol] + Spermidine [cyrosol]

250. S-(5-deoxy-D-ribos-5-yl)-L-homocysteine homocysteine-lyase (rxn05958), EC 4.4.1.21
   S-Ribosylhomocysteine -> Homocysteine + 4-5-dihydroxy-2-3-pentanedione  (cyrosol)

251. L-Serine hydro-lyase (adding homocysteine) (rxn00953), EC 4.2.1.22
   Homocysteine + L-Serine -> H2O + Cystathionine  (cyrosol)
   Genes: unknown gene

252. Cystathionine L-homocysteine-lyase (deaminating) (rxn00950), EC 4.4.1.8
   H2O + Cystathionine -> Homocysteine + Pyruvate + NH3  (cyrosol)

253. NAD kinase (dTTP) (rxn10060), EC 2.7.1.23
   NAD + TTP <-> NADP + dTDP  (cyrosol)

254. Manganese-ABC transport (rxn05149), EC 3.6.3.35
   ATP [cyrosol] + H2O [cyrosol] + Mn2+ [extracellular] -> H+ [cyrosol] + ADP [cyrosol] + Phosphate [cyrosol] + Mn2+ [cyrosol]

255. sulfoacetate transport via ABC system (rxn05656)
   ATP [cyrosol] + H2O [cyrosol] + Sulfoacetate [extracellular] -> H+ [cyrosol] + ADP [cyrosol] + Phosphate [cyrosol] + Sulfoacetate [cyrosol]

256. L-arabinose transport via proton symport (rxn05500)
   H+ [extracellular] + L-Arabinose [extracellular] <-> H+ [cyrosol] + L-Arabinose [cyrosol]

257. D-serine transport in/out via proton symport (rxn05649), EC 2.A.3.1.-
   H+ [extracellular] + D-Serine [extracellular] <-> H+ [cyrosol] + D-Serine [cyrosol]

258. sn-Glycerol ABC transport (rxn05158), EC 3.6.3.20
   ATP [cyrosol] + H2O [cyrosol] + Glycerol-3-phosphate [extracellular] -> H+ [cyrosol] + ADP [cyrosol] + Phosphate [cyrosol] + Glycerol-3-phosphate [cyrosol]

259. L-lysine reversible transport via proton symport (rxn09674)
   H+ [extracellular] + L-Lysine [extracellular] <-> H+ [cyrosol] + L-Lysine [cyrosol]

260. potassium transport out via proton antiport (rxn05596), EC 2.A.37.-.-
   H+ [extracellular] + K+ [cyrosol] <-> H+ [cyrosol] + K+ [extracellular]

261. Dipeptide transport via ABC system (cgly) (rxn05539), EC 3.6.3.23
   ATP [cyrosol] + H2O [cyrosol] + Cys-Gly [extracellular] -> H+ [cyrosol] + ADP [cyrosol] + Phosphate [cyrosol] + Cys-Gly [cyrosol]

262. FACOAL150(ISO) (rxn05249), EC 6.2.1.3
   H+ + ATP + CoA + fa3 -> PPi + AMP + fa3coa  (cyrosol)

263. Undecaprenyl-diphospho-N-acetylmuramoyl-(N-acetylglucosamine)- (rxn03409), EC 6.3.1.2
   ATP + Undecaprenyl-diphospho-N-acetylmuramoyl--N-acetylglucosamine-L-ala-D-glu-meso-2-6-diaminopimeloyl-D-ala-D-ala + NH3 -> H+ + ADP + Phosphate + Undecaprenyl-diphospho-N-acetylmuramoyl-(N-acetylglucosamine)-L-alanyl-D-glutaminyl-meso-2,6-diaminopimeloyl-D-alanyl-D-alanine  (cyrosol)

264. 2-Acetolactate carboxy-lyase (rxn02113), EC 4.1.1.5
   H+ + ALCTT -> CO2 + ACTN  (cyrosol)

265. Acetoin:NAD+ oxidoreductase (rxn01685), EC 1.1.1.-
   NAD + ACTN <-> H+ + NADH + DTYL  (cyrosol)

266. Dipeptide transport via ABC system (ala-glu) (rxn05541), EC 3.A.1.5.-
   ATP [cyrosol] + H2O [cyrosol] + ala-L-glu-L [extracellular] -> H+ [cyrosol] + ADP [cyrosol] + Phosphate [cyrosol] + ala-L-glu-L [cyrosol]

267. L-Methionine ABC transport (rxn05219), EC 3.6.3.22
   ATP [cyrosol] + H2O [cyrosol] + L-Methionine [extracellular] -> H+ [cyrosol] + ADP [cyrosol] + L-Methionine [cyrosol] + Phosphate [cyrosol]

268. GTP 7,8-8,9-dihydrolase (rxn00299), EC 3.5.4.16
   H2O + GTP -> H+ + Formate + 7,8-Dihydroneopterin 3'-triphosphate  (cyrosol)

269. 6-methyl-heptanoyl-ACP:malonyl-[acyl-carrier-protein] C-acyltransferase (decarboxylating) (rxn05417), EC 2.3.1.0
   H+ + Malonyl-acyl-carrierprotein- + 6-methyl-heptanoyl-ACP -> CO2 + ACP + 8-methyl-3-oxo-nonanoyl-ACP  (cyrosol)

270. 8-methyl-3-oxo-nonanoyl-ACP:NADP+ oxidoreductase (rxn05418), EC 1.1.1.0
   H+ + NADPH + 8-methyl-3-oxo-nonanoyl-ACP <-> NADP + 8-methyl-3-hydroxy-nonanoyl-ACP  (cyrosol)

271. anteisopentadecanoyl-lipoteichoic acid synthesis (n=24), linked, glucose substituted (rxn10305), EC 2.4.1.52
   24 UDP-glucose + Anteisopentadecanoyllipoteichoic acid (n=24), linked, unsubstituted <-> 24 UDP + Anteisopentadecanoyllipoteichoic acid (n=24), linked, glucose substituted  (cyrosol)

272. Butyro-betaine ABC transport (rxn05193)
   ATP [cyrosol] + H2O [cyrosol] + Butyro-betaine [extracellular] -> H+ [cyrosol] + ADP [cyrosol] + Phosphate [cyrosol] + Butyro-betaine [cyrosol]

273. Xanthine ion-coupled transport (rxn05202), EC 2.A.40.-.-
   H+ [extracellular] + XAN [extracellular] <-> H+ [cyrosol] + XAN [cyrosol]

274. Dipeptide transport via ABC system (gly-asp) (rxn05537), EC 3.6.3.23
   ATP [cyrosol] + H2O [cyrosol] + gly-asp-L [extracellular] -> H+ [cyrosol] + ADP [cyrosol] + Phosphate [cyrosol] + gly-asp-L [cyrosol]

275. hexanesulfonate transport via ABC system (rxn05585)
   ATP [cyrosol] + H2O [cyrosol] + hexanesulfonate [extracellular] -> H+ [cyrosol] + ADP [cyrosol] + Phosphate [cyrosol] + hexanesulfonate [cyrosol]

276. Na+/malate symporter (rxn05207)
   Na+ [extracellular] + L-Malate [extracellular] <-> Na+ [cyrosol] + L-Malate [cyrosol]

277. L-malate transport in via proton symport (rxn05605), EC 2.A.56.-.-
   H+ [extracellular] + L-Malate [extracellular] <-> H+ [cyrosol] + L-Malate [cyrosol]

278. 8-methyl-nonanoyl-ACP:malonyl-[acyl-carrier-protein] C-acyltransferase (decarboxylating) (rxn05421), EC 2.3.1.0
   H+ + Malonyl-acyl-carrierprotein- + 8-methyl-nonanoyl-ACP -> CO2 + ACP + 10-methyl-3-oxo-undecanoyl-ACP  (cyrosol)

279. 10-methyl-3-oxo-undecanoyl-ACP:NADP+ oxidoreductase (rxn05422), EC 1.1.1.0
   H+ + NADPH + 10-methyl-3-oxo-undecanoyl-ACP <-> NADP + 10-methyl-3-hydroxy-undecanoyl-ACP  (cyrosol)

280. cytochrome oxidase bo3 (ubiquinol-8: 2.5 protons) (rxn10113)
   2.5 H+ [cyrosol] + 0.5 O2 [cyrosol] + Ubiquinol-8 [cyrosol] -> H2O [cyrosol] + 2.5 H+ [extracellular] + Ubiquinone-8 [cyrosol]

281. Dipeptide transport via ABC system (ala-his) (rxn05543), EC 3.6.3.23
   ATP [cyrosol] + H2O [cyrosol] + Ala-His [extracellular] -> H+ [cyrosol] + ADP [cyrosol] + Phosphate [cyrosol] + Ala-His [cyrosol]

282. NMN permease (rxn10181)
   Nicotinamide ribonucleotide [extracellular] <-> Nicotinamide ribonucleotide [cyrosol]

283. Gly-Leu ABC transporters (rxn12849), EC 3.A.1.5.-
   ATP [cyrosol] + H2O [cyrosol] + Gly-Leu [extracellular] -> ADP [cyrosol] + Phosphate [cyrosol] + Gly-Leu [cyrosol]

284. Dipeptide transport via ABC system (ala-asp) (rxn05533), EC 3.6.3.23
   ATP [cyrosol] + H2O [cyrosol] + ala-L-asp-L [extracellular] -> H+ [cyrosol] + ADP [cyrosol] + Phosphate [cyrosol] + ala-L-asp-L [cyrosol]

285. FACOAL160(ISO) (rxn05250), EC 6.2.1.3
   H+ + ATP + CoA + fa6 -> PPi + AMP + fa6coa  (cyrosol)

286. palmitoyl-lipoteichoic acid synthesis (n=24), linked, glucose substituted (rxn10298), EC 2.4.1.52
   24 UDP-glucose + Palmitoyllipoteichoic acid (n=24), linked, unsubstituted <-> 24 UDP + Palmitoyllipoteichoic acid (n=24), linked, glucose substituted  (cyrosol)

287. L-Proline-ABC transport (rxn05165), EC 3.6.3.22
   ATP [cyrosol] + H2O [cyrosol] + L-Proline [extracellular] -> H+ [cyrosol] + ADP [cyrosol] + Phosphate [cyrosol] + L-Proline [cyrosol]

288. GGTT (rxn05287), EC 2.5.1.81
   Isopentenyldiphosphate + Geranylgeranyl diphosphate -> PPi + pendp  (cyrosol)

289. PPTT (rxn03892), EC 2.5.1.-
   Isopentenyldiphosphate + pendp -> PPi + all-trans-Hexaprenyl diphosphate  (cyrosol)

290. trans-hexaprenyltranstransferase (rxn03891), EC 2.5.1.-
   Isopentenyldiphosphate + all-trans-Hexaprenyl diphosphate -> all-trans-Heptaprenyl diphosphate + PPi  (cyrosol)

291. rxn12008, EC 2.5.1.-
   Isopentenyldiphosphate + all-trans-Heptaprenyl diphosphate -> Farnesylfarnesylgeraniol + PPi  (cyrosol)

292. 1,4-dihydroxy-2-naphthoate octaprenyltransferase (rxn08333), EC 2.5.1.74
   Farnesylfarnesylgeraniol + H+ + 1-4-Dihydroxy-2-naphthoate -> PPi + CO2 + 2-Demethylmenaquinol 8  (cyrosol)
   Genes: unknown gene

293. Dihydrolipoamide:NAD+ oxidoreductase (rxn01241), EC 1.8.1.4
   NAD + Dihydrolipoamide <-> H+ + NADH + Lipoamide  (cyrosol)

294. isohexadecanoyl-lipoteichoic acid synthesis (n=24), linked, glucose substituted (rxn10306), EC 2.4.1.52
   24 UDP-glucose + Isohexadecanoyllipoteichoic acid (n=24), linked, unsubstituted <-> 24 UDP + Isohexadecanoyllipoteichoic acid (n=24), linked, glucose substituted  (cyrosol)

295. PIt6 (rxn05312), EC 2.A.20.-.-
   H+ [cyrosol] + Phosphate [cyrosol] -> H+ [extracellular] + Phosphate [extracellular]

296. D-xylose transport in via proton symport (rxn05671)
   H+ [extracellular] + Xylose [extracellular] <-> H+ [cyrosol] + Xylose [cyrosol]

297. Taurine-ABC transport (rxn05172), EC 3.6.3.36
   ATP [cyrosol] + H2O [cyrosol] + Taurine [extracellular] -> H+ [cyrosol] + ADP [cyrosol] + Phosphate [cyrosol] + Taurine [cyrosol]

298. isotetradecanoyl-lipoteichoic acid synthesis (n=24), linked, glucose substituted (rxn10303), EC 2.4.1.52
   24 UDP-glucose + Isotetradecanoyllipoteichoic acid (n=24), linked, unsubstituted <-> 24 UDP + Isotetradecanoyllipoteichoic acid (n=24), linked, glucose substituted  (cyrosol)

299. D-gluconate transport via proton symport (rxn05571)
   H+ [extracellular] + GLCN [extracellular] <-> H+ [cyrosol] + GLCN [cyrosol]

300. Dipeptide transport via ABC system (ala-gln) (rxn05540), EC 3.6.3.23
   ATP [cyrosol] + H2O [cyrosol] + Ala-Gln [extracellular] -> H+ [cyrosol] + ADP [cyrosol] + Phosphate [cyrosol] + Ala-Gln [cyrosol]